sulfur assimilation in an organism or community that the file does not name
Subsystem of Model Exported from COBRA Toolbox (emilpaulitz/PCM), a genome-scale metabolic model of an organism or community that the file does not name. It holds 3 reactions and 5 genes.

reaction | equation | compartment | EC | gene rule | PMID
APSR_h: APS reductase | 2 Glutathione + Adenosine 5-phosphosulfate => Adenosine 5-monophosphate + 2 H+, proton + Sulfite + Glutathione disulfide | chloroplast | 1.8.4.9 | LOC25486175 | -
ATPSL_h: ATP sulfurylase | Adenosine 5-triphosphate + Sulfate + H+, proton => Diphosphate, Pyrophosphate + Adenosine 5-phosphosulfate | chloroplast | 2.7.7.4 | LOC25485115 or LOC25495488 or lcl_NC_053042.1_prot_XP_013469727.1_5251 | -
SO3R_h: SO3 reductase | 7 H+, proton + Sulfite + 6 Reduced ferredoxin => 3 H2O, water + 6 Oxidized ferredoxin + Hydrosulfide | chloroplast | 1.8.7.1 | LOC25492872 | -

Genes: LOC25486175, LOC25485115, LOC25495488, lcl_NC_053042.1_prot_XP_013469727.1_5251, LOC25492872